FATTY ACID METABOLISM in an organism or community that the file does not name (part 4 of 8)
Subsystem of reduced_model_S22 (LewisLabUCSD/iCHO3K), a genome-scale metabolic model of an organism or community that the file does not name. It holds 1377 reactions and 130 genes.

- CoA + heneicosanoylcarnitine <-> l-carnitine + heneicosanoyl coenzyme a in the cytosol. Carnitine O-Palmitoyltransferase, encoded by Cpt1a or Cpt1c or Cpt1b.
- l-carnitine + 13z-eicosenoyl coenzyme a <-> CoA + eicosenoylcarnitine(7) in the cytosol. Carnitine O-Palmitoyltransferase, encoded by Cpt1a or Cpt1c or Cpt1b.
- l-carnitine + 11-cis-eicosenoyl-coa <-> CoA + eicosenoylcarnitine(9) in the cytosol. Carnitine O-Palmitoyltransferase, encoded by Cpt1a or Cpt1c or Cpt1b.
- l-carnitine + 9z-eicosenoyl coenzyme a <-> CoA + eicosenoylcarnitine(11) in the cytosol. Carnitine O-Palmitoyltransferase, encoded by Cpt1a or Cpt1c or Cpt1b.
- l-carnitine + 8z,11z-eicosadienoyl coenzyme a <-> CoA + 8z,11z-eicosadienoylcarnitine in the cytosol. Carnitine O-Palmitoyltransferase, encoded by Cpt1a or Cpt1c or Cpt1b.
- l-carnitine + 5z,8z,11z-eicosatrienoyl coenzyme a <-> CoA + 5z,8z,11z-eicosatrienoylcarnitine in the cytosol. Carnitine O-Palmitoyltransferase, encoded by Cpt1a or Cpt1c or Cpt1b.
- CoA + docosanoylcarnitine <-> l-carnitine + docosanoyl coenzyme a in the cytosol. Carnitine O-Palmitoyltransferase, encoded by Cpt1a or Cpt1c or Cpt1b.
- l-carnitine + Docosenoyl-CoA <-> CoA + docosenoylcarnitine in the cytosol. Carnitine O-Palmitoyltransferase, encoded by Cpt1a or Cpt1c or Cpt1b.
- l-carnitine + 11z-docosenoyl coenzyme a <-> CoA + docosenoylcarnitine(11) in the cytosol. Carnitine O-Palmitoyltransferase, encoded by Cpt1a or Cpt1c or Cpt1b.
- CoA + octadecatrienoylcarnitine <-> l-carnitine + (9Z,12Z,15Z-Octadecatrienoyl) coenzyme A in the cytosol. Carnitine O-Palmitoyltransferase, encoded by Cpt1a or Cpt1c or Cpt1b.
- l-carnitine + 11z,14z,17z-eicosatrienoyl coenzyme a <-> CoA + 11z,14z,17z-eicosatrienoylcarnitine in the cytosol. Carnitine O-Palmitoyltransferase, encoded by Cpt1a or Cpt1c or Cpt1b.
- l-carnitine + 13z,16z,19z-docosatrienoyl coenzyme a <-> CoA + 13z,16z,19z-docosatrienoylcarnitine in the cytosol. Carnitine O-Palmitoyltransferase, encoded by Cpt1a or Cpt1c or Cpt1b.
- l-carnitine + all-cis-10,13,16,19-docosatetraenoyl-coa <-> CoA + 10z,13z,16z,19z-docosatetraenoylcarnitine in the cytosol. Carnitine O-Palmitoyltransferase, encoded by Cpt1a or Cpt1c or Cpt1b.
- l-carnitine + cis,cis-11,14-eicosadienoyl-coa <-> CoA + 11z,14z-eicosadienoylcarnitine in the cytosol. Carnitine O-Palmitoyltransferase, encoded by Cpt1a or Cpt1c or Cpt1b.
- l-carnitine + 13z,16z-docosadienoyl coenzyme a <-> H+ + CoA + 13z,16z-docosadienoylcarnitine in the cytosol. Carnitine O-Palmitoyltransferase, encoded by Cpt1a or Cpt1c or Cpt1b.
- l-carnitine + cis,cis,cis-10,13,16-docosatrienoyl-coa <-> CoA + 10z,13z,16z-docosatrienoylcarnitine in the cytosol. Carnitine O-Palmitoyltransferase, encoded by Cpt1a or Cpt1c or Cpt1b.
- l-carnitine + heptadecanoyl coa <-> CoA + heptadecanoyl carnitine in the cytosol. carnitine fatty-acyl transferase, encoded by Cpt1c or Cpt1b or Cpt1a.
- heptadecanoyl carnitine [cytosol] -> heptadecanoyl carnitine [mitochondrion]. heptadecanoate transport into the mitochondria, encoded by Slc25a20.
- CoA + heptadecanoyl carnitine -> l-carnitine + heptadecanoyl coa in the mitochondrion. heptadecanoate transport into the mitochondria, encoded by Cpt2.
- FAD + heptadecanoyl coa -> FADH2 + (2e)-heptadecenoyl-coa in the mitochondrion. acyl-CoA dehydrogenase (n-C17:0), encoded by Acadm or Acadl or Acadvl or Acad9.
- h2o + (2e)-heptadecenoyl-coa -> 3-hydroxyheptadecanoyl-coa in the mitochondrion. 3-hydroxyacyl-CoA dehydratase (n-C17:0), encoded by Hadha.
- NAD+ + 3-hydroxyheptadecanoyl-coa -> H+ + NADH + 3-oxoheptadecanoyl-coa in the mitochondrion. 3-hydroxyacyl-CoA dehydrogenase (n-C17:0), encoded by Hsd17b10 or Hadha or Hadh.
- CoA + 3-oxoheptadecanoyl-coa -> acetyl-coa + pentadecanoyl coenzyme a in the mitochondrion. acetyl-CoA C-acyltransferase (n-C17:0), encoded by Acaa2 or Hadhb.
- FAD + pentadecanoyl coenzyme a -> FADH2 + (2e)-pentadecenoyl coenzyme a in the mitochondrion. acyl-CoA dehydrogenase (n-C15:0), encoded by Acadm or Acadl or Acadvl or Acad9.
- h2o + (2e)-pentadecenoyl coenzyme a -> 3-hydroxypentadecanoyl coenzyme a in the mitochondrion. 3-hydroxyacyl-CoA dehydratase (n-C15:0), encoded by Hadha.
- NAD+ + 3-hydroxypentadecanoyl coenzyme a -> H+ + NADH + 3-oxoisopentadecanoyl-CoA(4-) in the mitochondrion. 3-hydroxyacyl-CoA dehydrogenase (n-C15:0), encoded by Hadha or Hadh.
- CoA + 3-oxoisopentadecanoyl-CoA(4-) -> acetyl-coa + tridecanoyl coenzyme a in the mitochondrion. acetyl-CoA C-acyltransferase (n-C15:0), encoded by Hadha or Hadhb or Acaa2.
- FAD + tridecanoyl coenzyme a -> FADH2 + (2e)-tridecenoyl-coa in the mitochondrion. acyl-CoA dehydrogenase (n-C13:0), encoded by Acadm or Acadl or Acadvl or Acad9.
- h2o + (2e)-tridecenoyl-coa -> 3-hydroxytridecanoyl-coa in the mitochondrion. 3-hydroxyacyl-CoA dehydratase (n-C13:0), encoded by Hadha or Echs1.
- NAD+ + 3-hydroxytridecanoyl-coa -> H+ + NADH + 3-oxotridecanoyl-coa in the mitochondrion. 3-hydroxyacyl-CoA dehydrogenase (n-C13:0), encoded by Hsd17b10 or Hadha or Hadh.
- CoA + 3-oxotridecanoyl-coa -> acetyl-coa + undecanoyl coenzyme a in the mitochondrion. acetyl-CoA C-acyltransferase (n-C13:0), encoded by Hadha or Hadhb or Acaa2.
- FAD + undecanoyl coenzyme a -> FADH2 + (2e)-undecenoyl-coa in the mitochondrion. acyl-CoA dehydrogenase (n-C11:0), encoded by Acadm or Acadl or Acadvl or Acad9.
- h2o + (2e)-undecenoyl-coa -> 3-hydroxyundecanoyl-coa in the mitochondrion. 3-hydroxyacyl-CoA dehydratase (n-C11:0), encoded by Hadha or Echs1.
- NAD+ + 3-hydroxyundecanoyl-coa -> H+ + NADH + 3-oxoundecanoyl-coa in the mitochondrion. 3-hydroxyacyl-CoA dehydrogenase (n-C11:0), encoded by Hsd17b10 or Hadha or Hadh.
- CoA + 3-oxoundecanoyl-coa -> acetyl-coa + nonanoyl coenzyme a in the mitochondrion. acetyl-CoA C-acyltransferase (n-C11:0), encoded by Acaa2 or Hadhb.
- FAD + nonanoyl coenzyme a -> FADH2 + (2e)-nonenoyl-coa in the mitochondrion. acyl-CoA dehydrogenase (n-C9:0), encoded by Acadm or Acadl or Acadvl or Acad9.
- h2o + (2e)-nonenoyl-coa -> (3R)-hydroxynonanoyl-CoA in the mitochondrion. 3-hydroxyacyl-CoA dehydratase (n-C9:0), encoded by Hadha.
- NAD+ + (3R)-hydroxynonanoyl-CoA -> H+ + NADH + 3-oxononanoyl-coa in the mitochondrion. 3-hydroxyacyl-CoA dehydrogenase (n-C9:0), encoded by Hadha or Hadh.
- CoA + 3-oxononanoyl-coa -> acetyl-coa + heptanoyl coenzyme a in the mitochondrion. acetyl-CoA C-acyltransferase (n-C9:0), encoded by Acaa2 or Hadhb.
- FAD + heptanoyl coenzyme a -> FADH2 + (2e)-heptenoyl-coa in the mitochondrion. acyl-CoA dehydrogenase (n-C7:0), encoded by Acadm or Acadl or Acadvl or Acad9.
- h2o + (2e)-heptenoyl-coa -> 3-hydroxyheptanoyl-coa in the mitochondrion. 3-hydroxyacyl-CoA dehydratase (n-C7:0), encoded by Hadha.
- NAD+ + 3-hydroxyheptanoyl-coa -> H+ + NADH + 3-oxoheptanoyl-coa in the mitochondrion. 3-hydroxyacyl-CoA dehydrogenase (n-C7:0), encoded by Hadha or Hadh.
- CoA + 3-oxoheptanoyl-coa -> acetyl-coa + pentanoyl coenzyme a in the mitochondrion. acetyl-CoA C-acyltransferase (n-C7:0), encoded by Acaa2 or Hadhb.
- FAD + pentanoyl coenzyme a -> FADH2 + (2e)-pentenoyl-coa in the mitochondrion. acyl-CoA dehydrogenase (n-C5:0), encoded by Acadm or Acadl or Acadvl or Acad9.
- h2o + (2e)-pentenoyl-coa -> (S)-3-hydroxypentanoyl-CoA in the mitochondrion. 3-hydroxyacyl-CoA dehydratase (n-C5:0), encoded by Hadha.
- NAD+ + (S)-3-hydroxypentanoyl-CoA -> H+ + NADH + 3-oxopentanoyl-coa in the mitochondrion. 3-hydroxyacyl-CoA dehydrogenase (n-C5:0), encoded by Hadha or Hadh.
- CoA + 3-oxopentanoyl-coa -> acetyl-coa + propanoyl-coa in the mitochondrion. acetyl-CoA C-acyltransferase (n-C5:0), encoded by Acaa2 or Hadhb.
- h2o + (2e)-heptadecenoyl-coa -> 3-hydroxyheptadecanoyl-coa in the mitochondrion. Enoyl Coenzyme A Hydratase, encoded by Hadha or Echs1.
- h2o + CoA + NAD+ + FAD + heptadecanoyl coa -> acetyl-coa + H+ + NADH + FADH2 + pentadecanoyl coenzyme a in the mitochondrion. Beta oxidation of long chain fatty acid (odd chain), encoded by (Acadl or Acadvl or Acad9) and Hadha and Hadhb.
- FAD + heptadecanoyl coa -> FADH2 + trans-2-heptadecenoyl-CoA(4-) in the mitochondrion. Dehydrogenation of Heptadecanoyl Coa, encoded by Acadl.
- h2o + trans-2-heptadecenoyl-CoA(4-) -> CoA + H+ + trans-delta-2-heptadecanoic acid in the mitochondrion. Hydrolysis of Heptadecenoyl Coa, encoded by LOC100753522 or Acot7 or LOC100761464 or Acot13.
- l-carnitine + Lignoceroyl coenzyme A <-> CoA + Tetracosanoyl-carnitine in the cytosol. carnitine O-palmitoyltransferase, encoded by Cpt1c or Cpt1b or Cpt1a.
- Tetracosanoyl-carnitine [cytosol] -> Tetracosanoyl-carnitine [mitochondrion]. transport into the mitochondria (carnitine), encoded by Slc25a20.
- CoA + Tetracosanoyl-carnitine -> l-carnitine + Lignoceroyl coenzyme A in the mitochondrion. transport into the mitochondria (carnitine), encoded by Cpt2.
- h2o + Lignoceroyl coenzyme A <-> CoA + H+ + lignocerate; tetracosanoic acid in the mitochondrion. RE0579, encoded by LOC100772859 or Acot7.
- l-carnitine + 6Z,9Z-octadecadienoyl-CoA <-> CoA + linoelaidyl carnitine in the cytosol. carnitine O-palmitoyltransferase, encoded by Cpt1b or Cpt1a or Cpt1c.
- linoelaidyl carnitine [cytosol] -> linoelaidyl carnitine [mitochondrion]. transport into the mitochondria (carnitine), encoded by Slc25a20.
- CoA + linoelaidyl carnitine -> l-carnitine + 6Z,9Z-octadecadienoyl-CoA in the mitochondrion. carnitine transferase, encoded by Cpt2.
- FAD + 6Z,9Z-octadecadienoyl-CoA -> FADH2 + trans,trans,trans-2,9,12-octadecatrienoyl-coa in the mitochondrion. acyl-CoA dehydrogenase (n-6,C18:2), encoded by Acadm or Acadl or Acadvl or Acad9.
- h2o + trans,trans,trans-2,9,12-octadecatrienoyl-coa -> (3S)-3-Hydroxylinoleoyl-CoA in the mitochondrion. 3-hydroxyacyl-CoA dehydratase (n-6,C18:2), encoded by Hadha.
- NAD+ + (3S)-3-Hydroxylinoleoyl-CoA -> H+ + NADH + 3-oxo-(9E,12E)-octadecadienoyl-CoA in the mitochondrion. 3-hydroxyacyl-CoA dehydrogenase (n-6,C18:2), encoded by Hsd17b10 or Hadha or Hadh.
- CoA + 3-oxo-(9E,12E)-octadecadienoyl-CoA -> acetyl-coa + trans7,10-hexadecadienoyl coenzyme a in the mitochondrion. acetyl-CoA C-acyltransferase (n-6,C18:2), encoded by Acaa2 or Hadhb.
- FAD + trans7,10-hexadecadienoyl coenzyme a -> FADH2 + trans,trans,trans-2,7,10-hexadecatrienoyl-coa in the mitochondrion. acyl-CoA dehydrogenase (n-6,C16:2), encoded by Acadm or Acadl or Acadvl or Acad9.
- h2o + trans,trans,trans-2,7,10-hexadecatrienoyl-coa -> (S)-3-Hydroxy-7Z,10Z-Hexadecadienoyl-CoA in the mitochondrion. 3-hydroxyacyl-CoA dehydratase (n-6,C16:2), encoded by Hadha.
- NAD+ + (S)-3-Hydroxy-7Z,10Z-Hexadecadienoyl-CoA -> H+ + NADH + 3-Oxo-7Z,10Z-Hexadecadienoyl-CoA in the mitochondrion. 3-hydroxyacyl-CoA dehydrogenase (n-6,C16:2), encoded by Hsd17b10 or Hadha or Hadh.
- CoA + 3-Oxo-7Z,10Z-Hexadecadienoyl-CoA -> acetyl-coa + trans5,8tetradecadienoyl coenzyme a in the mitochondrion. acetyl-CoA C-acyltransferase (n-6,C16:2), encoded by Acaa2 or Hadhb.
- FAD + trans5,8tetradecadienoyl coenzyme a -> FADH2 + trans,trans,trans-2,5,8-tetradecatrienoyl-coa in the mitochondrion. acyl-CoA dehydrogenase (n-6,C14:2), encoded by Acadm or Acadl or Acadvl or Acad9.
- h2o + trans,trans,trans-2,5,8-tetradecatrienoyl-coa -> (S)-3-hydroxy-(5E,8E)-tetradecadienoyl-CoA in the mitochondrion. 3-hydroxyacyl-CoA dehydratase (n-6,C14:2), encoded by Hadha.
- NAD+ + (S)-3-hydroxy-(5E,8E)-tetradecadienoyl-CoA -> H+ + NADH + (S)-3-hydroxy-(5E,8E)-tetradecadienoyl-CoA in the mitochondrion. 3-hydroxyacyl-CoA dehydrogenase (n-6,C14:2), encoded by Hsd17b10 or Hadha or Hadh.
- CoA + (S)-3-hydroxy-(5E,8E)-tetradecadienoyl-CoA -> acetyl-coa + trans 3,6 dodecadienoyl coenzyme a in the mitochondrion. acetyl-CoA C-acyltransferase (n-6,C14:2), encoded by Acaa2 or Hadhb.
- trans 3,6 dodecadienoyl coenzyme a <-> trans 2,6 dodecadienoyl coenzyme a in the mitochondrion. Dodecenoyl-CoA isomerase (n-6,C12:2), encoded by Eci1.
- h2o + trans 2,6 dodecadienoyl coenzyme a -> (3s)-3-hydroxydodec-cis-6-enoyl-coa in the mitochondrion. 3-hydroxyacyl-CoA dehydratase (n-6,C12:1), encoded by Hadha.
- h2o + trans7,10-hexadecadienoyl coenzyme a -> CoA + H+ + 7z,10z-hexadecadienoic acid in the mitochondrion. Hydrolysis of Trans7, 10-Hexadecadienoylcoa to 7Z, 10Z-Hexadecadienoic Acid, encoded by Acot13.
- NAD+ + (3S)-3-Hydroxylinoleoyl-CoA -> H+ + NADH + 3-oxolinoleoyl-coa; 3-oxo-(9z,12z)-9,12-octadecadienoyl coa in the mitochondrion. 3-hydroxyacyl-CoA dehydrogenase (n-6,C18:2), encoded by Hadha.
- CoA + 3-oxolinoleoyl-coa; 3-oxo-(9z,12z)-9,12-octadecadienoyl coa -> acetyl-coa + cis,cis-palmito-7,10-dienoyl coenzyme a in the mitochondrion. acetyl-CoA C-acyltransferase (n-6,C18:2), encoded by Acaa2 or Hadhb.
- h2o + CoA + NAD+ + FAD + cis,cis-palmito-7,10-dienoyl coenzyme a -> acetyl-coa + H+ + NADH + FADH2 + cis,cis-myristo-5,8-dienoyl coenzyme a in the mitochondrion. Beta oxidation of fatty acid, encoded by (Acadvl or Acadl) and Hadha and Hadhb.
- FAD + cis,cis-palmito-7,10-dienoyl coenzyme a -> FADH2 + trans,cis,cis-2,7,10-hexadecatrienoyl-coa in the mitochondrion. acyl-CoA dehydrogenase (n-6,C16:2), encoded by Acadl or Acadvl or Acad9.
- h2o + trans,cis,cis-2,7,10-hexadecatrienoyl-coa <-> (3S)-3-Hydroxy-cis,cis-palmito-7,10-dienoyl-CoA in the mitochondrion. 3-hydroxyacyl-CoA dehydratase (n-6,C16:2), encoded by Hadha.
- NAD+ + (3S)-3-Hydroxy-cis,cis-palmito-7,10-dienoyl-CoA -> H+ + NADH + 3-oxo-(7Z,10Z)-hexadecadienoyl-CoA in the mitochondrion. 3-hydroxyacyl-CoA dehydrogenase (n-6,C16:2), encoded by Hadha.
- CoA + 3-oxo-(7Z,10Z)-hexadecadienoyl-CoA -> acetyl-coa + cis,cis-myristo-5,8-dienoyl coenzyme a in the mitochondrion. acetyl-CoA C-acyltransferase (n-6,C16:2), encoded by Acaa2 or Hadhb.
- h2o + trans,cis,cis-2,9,12-octadecatrienoyl coenzyme a <-> (3S)-3-Hydroxylinoleoyl-CoA in the mitochondrion. 3-hydroxyacyl-CoA dehydratase (n-6,C18:2), encoded by Hadha.
- 8 h2o + 8 CoA + 8 NAD+ + 6 FAD + 6Z,9Z-octadecadienoyl-CoA -> 9 acetyl-coa + 8 H+ + 8 NADH + 6 FADH2 in the mitochondrion. Enoyl Coenzyme A Hydratase, encoded by Hsd17b10 or Acadvl or Acadl or Acadm or Echs1 or Hadhb or Acaa2 or Acad9.
- l-carnitine + linoleic coenzyme a <-> CoA + linoleyl carnitine in the cytosol. Palmitoyl-CoA:L-carnitine O-palmitoyltransferase Fatty acid metabolism EC:2.3.1.21, encoded by Cpt1c or Cpt1b or Cpt1a.
- linoleyl carnitine [cytosol] -> linoleyl carnitine [mitochondrion]. transport into the mitochondria (carnitine), encoded by Slc25a20.
- CoA + linoleyl carnitine -> l-carnitine + linoleic coenzyme a in the mitochondrion. carnitine transferase, encoded by Cpt2.
- h2o + linoleic coenzyme a -> CoA + H+ + Linoleic Acid in the mitochondrion. mitochondrial acyl-CoA thioesterase (C18:13), encoded by Acot7 or Acot11 or Acot13 or Them4 or Them5.
- CoA + atp c10h12n5o13p3 + Linoleic Acid <-> amp c10h12n5o7p + diphosphate + linoleic coenzyme a in the mitochondrion. Long-Chain-Fatty-Acid- Coenzyme A Ligase, encoded by Acsl4 or Acsl3 or Acsl1 or Acsl5 or Acsl6.
- h2o + CoA + NAD+ + FAD + linoleic coenzyme a -> acetyl-coa + H+ + NADH + FADH2 + cis,cis-palmito-7,10-dienoyl coenzyme a in the mitochondrion. Beta oxidation of fatty acid, encoded by (Acadl or Acadvl) and Hadha and Hadhb.
- h2o + CoA + NAD+ + FAD + linoleic coenzyme a -> acetyl-coa + H+ + NADH + FADH2 + 7,10-hexadecadienoyl coenzyme a in the mitochondrion. Fatty Acid Beta Oxidation (C18:2->C16:2), Mitochondrial, encoded by (Acadl or Acadvl) and Hadha and Hadhb.
- h2o + CoA + NAD+ + FAD + 7,10-hexadecadienoyl coenzyme a -> acetyl-coa + H+ + NADH + FADH2 + cis,cis-myristo-5,8-dienoyl coenzyme a in the mitochondrion. Fatty Acid Beta Oxidation (C16:2->C14:2), Mitochondrial, encoded by Acadvl and Hadha and Hadhb.
- FAD + linoleic coenzyme a -> FADH2 + trans,cis,cis-2,9,12-octadecatrienoyl coenzyme a in the mitochondrion. acyl-CoA dehydrogenase (n-6,C18:2), encoded by Acadl or Acadvl or Acad9.
- l-carnitine + (9Z,12Z,15Z-Octadecatrienoyl) coenzyme A <-> CoA + alpha-linolenyl carnitine in the cytosol. carnitine O-palmitoyltransferase, encoded by Cpt1c or Cpt1b or Cpt1a.
- alpha-linolenyl carnitine [cytosol] -> alpha-linolenyl carnitine [mitochondrion]. transport into the mitochondria (carnitine), encoded by Slc25a20.
- CoA + alpha-linolenyl carnitine -> l-carnitine + (9Z,12Z,15Z-Octadecatrienoyl) coenzyme A in the mitochondrion. carnitine transferase, encoded by Cpt2.
- h2o + (9Z,12Z,15Z-Octadecatrienoyl) coenzyme A <-> (S)-3-hyroxy-(9Z,12Z,15Z)-octadecatrienoyl-CoA in the mitochondrion. 3-hydroxyacyl-CoA dehydratase (n-3,C18:3), encoded by Hadha.
- NAD+ + (S)-3-hyroxy-(9Z,12Z,15Z)-octadecatrienoyl-CoA -> H+ + NADH + 3-oxo-(9Z,12Z,15Z)-octadecatrienoyl-CoA in the mitochondrion. 3-hydroxyacyl-CoA dehydrogenase (n-3,C18:3), encoded by Hadha.
- CoA + 3-oxo-(9Z,12Z,15Z)-octadecatrienoyl-CoA -> acetyl-coa + (7Z,10Z,13Z)-hexadecatrienoyl-CoA in the mitochondrion. acetyl-CoA C-acyltransferase (n-3,C18:3), encoded by Acaa2 or Hadhb.
- FAD + (7Z,10Z,13Z)-hexadecatrienoyl-CoA -> FADH2 + 2,7,10,13-hexadecatetraenoyl coenzyme a in the mitochondrion. acyl-CoA dehydrogenase (n-3,C16:3), encoded by Acadl or Acadvl or Acad9.
- h2o + 2,7,10,13-hexadecatetraenoyl coenzyme a <-> (S)-3-hydroxy-(7Z,10Z,13Z)-hexadecatrienoyl-CoA in the mitochondrion. 3-hydroxyacyl-CoA dehydratase (n-3,C16:3), encoded by Hadha.
- NAD+ + (S)-3-hydroxy-(7Z,10Z,13Z)-hexadecatrienoyl-CoA -> H+ + NADH + 3-oxo-(7Z,10Z,13Z)-hexadecatrienoyl-CoA in the mitochondrion. 3-hydroxyacyl-CoA dehydrogenase (n-3,C16:3), encoded by Hadha.
- CoA + 3-oxo-(7Z,10Z,13Z)-hexadecatrienoyl-CoA -> acetyl-coa + cis,cis,cis-5,8,11-tetradecatrienoyl-coa in the mitochondrion. acetyl-CoA C-acyltransferase (n-3,C16:3), encoded by Acaa2 or Hadhb.
- FAD + cis,cis,cis-5,8,11-tetradecatrienoyl-coa -> FADH2 + (2Z,5Z,8Z,11Z)-tetradecatetraenoyl-CoA in the mitochondrion. acyl-CoA dehydrogenase (n-3,C14:3), encoded by Acadm or Acadl.
- h2o + (2Z,5Z,8Z,11Z)-tetradecatetraenoyl-CoA <-> (S)-3-hydroxy-(5Z,8Z,11Z)-tetradecatrienoyl-CoA in the mitochondrion. 3-hydroxyacyl-CoA dehydratase (n-3,C14:3), encoded by Hadha.
- NAD+ + (S)-3-hydroxy-(5Z,8Z,11Z)-tetradecatrienoyl-CoA -> H+ + NADH + 3-oxo-(5Z,8Z,11Z)-tetradecatrienoyl-CoA in the mitochondrion. 3-hydroxyacyl-CoA dehydrogenase (n-3,C14:3), encoded by Hadha.
- CoA + 3-oxo-(5Z,8Z,11Z)-tetradecatrienoyl-CoA -> acetyl-coa + cis,cis,cis-3,6,9-dodecatrienoyl-coa in the mitochondrion. acetyl-CoA C-acyltransferase (n-3,C14:3), encoded by Acaa2 or Hadhb.
- (2e,6z,9z)-dodecatrienoyl-coa <-> cis,cis,cis-3,6,9-dodecatrienoyl-coa in the mitochondrion. Dodecenoyl-CoA isomerase (n-3,C12:3), encoded by Eci2 or Eci1.
- h2o + (7Z,10Z,13Z)-hexadecatrienoyl-CoA -> CoA + H+ + (z,z,z)-7,10,13-hexadecatrienoic acid in the mitochondrion. Hydrolysis of 7, 10, 13-Hexadecatrienoylcoa to 7, 10, 13-Hexadecatrienoic Acid, encoded by Acot7 or LOC100761464 or Acot13.
- 8 h2o + 8 CoA + 8 NAD+ + 5 FAD + (9Z,12Z,15Z-Octadecatrienoyl) coenzyme A -> 9 acetyl-coa + 8 H+ + 8 NADH + 5 FADH2 in the mitochondrion. Enoyl Coenzyme A Hydratase, encoded by Hsd17b10 or Acadvl or Acadl or Acadm or Echs1 or Hadhb or Acaa2 or Acad9.
- l-carnitine + gamma-linolenoyl-coa <-> CoA + gamma-linolenyl carnitine in the cytosol. carnitine O-palmitoyltransferase, encoded by Cpt1c or Cpt1b or Cpt1a.
- gamma-linolenyl carnitine [cytosol] -> gamma-linolenyl carnitine [mitochondrion]. transport into the mitochondria (carnitine), encoded by Slc25a20.
- CoA + gamma-linolenyl carnitine -> l-carnitine + gamma-linolenoyl-coa in the mitochondrion. carnitine transferase, encoded by Cpt2.
- l-carnitine + nervonyl coenzyme a <-> CoA + nervonyl carnitine; cis-15-tetracosenoyl carnitin 24:1 cis, in the cytosol. carnitine O-palmitoyltransferase, encoded by Cpt1c or Cpt1b or Cpt1a.
- nervonyl carnitine; cis-15-tetracosenoyl carnitin 24:1 cis, [cytosol] -> nervonyl carnitine; cis-15-tetracosenoyl carnitin 24:1 cis, [mitochondrion]. transport into the mitochondria (carnitine), encoded by Slc25a20.
- CoA + nervonyl carnitine; cis-15-tetracosenoyl carnitin 24:1 cis, -> l-carnitine + nervonyl coa; (z)-tetracos-15-enoyl coa in the mitochondrion. carnitine transferase, encoded by Cpt2.
- l-carnitine + cis-vaccenoyl CoA <-> CoA + 11-octadecenoyl carnitine in the cytosol. transport of 11-octadecenoyl carnitine into the mitochondrial matrix, encoded by Cpt1a or Cpt1b or Cpt1c.
- 11-octadecenoyl carnitine [cytosol] <-> 11-octadecenoyl carnitine [mitochondrion]. transport of 11-octadecenoyl carnitine into the mitochondrial matrix, encoded by Slc25a20.
- CoA + 11-octadecenoyl carnitine -> l-carnitine + cis-vaccenoyl CoA in the mitochondrion. transport of 11-octadecenoyl carnitine into the mitochondrial matrix, encoded by Cpt2.
- l-carnitine + pentadecanoyl coenzyme a <-> CoA + pendtadenoyl carnitine in the cytosol. carnitine fatty-acyl transferase, encoded by Cpt1a or Cpt1b or Cpt1c.
- pendtadenoyl carnitine [cytosol] -> pendtadenoyl carnitine [mitochondrion]. pentadecanoate transport into the mitochondria, encoded by Slc25a20.
- CoA + pendtadenoyl carnitine -> l-carnitine + pentadecanoyl coenzyme a in the mitochondrion. pentadecanoate transport into the mitochondria, encoded by Cpt2.
- H+ + l-carnitine + malonyl coa c24h33n7o19p3s <-> CoA + Malonylcarnitine in the cytosol. Malonylcoa->Malonylcarnitine, encoded by Cpt1b or Cpt1a or Cpt1c or Cpt2.
- l-carnitine + rtotal2coa c <-> CoA + rtotal2crn in the cytosol. carnitine fatty-acyl transferase, encoded by Cpt1c or Cpt1b or Cpt1a.
- rtotal2crn [cytosol] -> rtotal2crn [mitochondrion]. R group transport into the mitochondria, encoded by Slc25a20.
- CoA + rtotal2crn -> l-carnitine + rtotal2coa in the mitochondrion. R group transport into the mitochondria, encoded by Cpt2.
- l-carnitine + rtotal3coa c <-> CoA + rtotal3crn c in the cytosol. carnitine fatty-acyl transferase, encoded by Cpt1c or Cpt1b or Cpt1a.
- rtotal3crn c [cytosol] -> rtotal3crn c [mitochondrion]. R group transport into the mitochondria, encoded by Slc25a20.
- CoA + rtotal3crn c -> l-carnitine + rtotal3coa c in the mitochondrion. R group transport into the mitochondria, encoded by Cpt2.
- rtotalcoa c + l-carnitine <-> CoA + rtotalcrn in the cytosol. carnitine fatty-acyl transferase, encoded by Cpt1c or Cpt1b or Cpt1a.
- rtotalcrn [cytosol] -> rtotalcrn [mitochondrion]. R group transport into the mitochondria, encoded by Slc25a20.
- CoA + rtotalcrn -> l-carnitine + rtotalcoa in the mitochondrion. R group transport into the mitochondria, encoded by Cpt2.
- l-carnitine + stearidonyl coenzyme a <-> CoA + stearidonyl carnitine in the cytosol. carnitine O-palmitoyltransferase, encoded by Cpt1c or Cpt1b or Cpt1a.
- stearidonyl carnitine [cytosol] -> stearidonyl carnitine [mitochondrion]. transport into the mitochondria (carnitine), encoded by Slc25a20.
- CoA + stearidonyl carnitine -> l-carnitine + stearidonyl coenzyme a in the mitochondrion. carnitine transferase, encoded by Cpt2.
- l-carnitine + tetracosapentaenoyl coenzyme a, n-3 <-> CoA + tetracosapentaenoyl carnitine 3 in the cytosol. carnitine O-palmitoyltransferase, encoded by Cpt1c or Cpt1b or Cpt1a.
- tetracosapentaenoyl carnitine 3 [cytosol] -> tetracosapentaenoyl carnitine 3 [mitochondrion]. transport into the mitochondria (carnitine), encoded by Slc25a20.
- CoA + tetracosapentaenoyl carnitine 3 -> l-carnitine + tetracosapentaenoyl coenzyme a, n-3 in the mitochondrion. carnitine transferase, encoded by Cpt2.
- l-carnitine + tetracosapentaenoyl coenzyme a, n-6 <-> CoA + tetracosapentaenoyl carnitine 6 in the cytosol. carnitine O-palmitoyltransferase, encoded by Cpt1c or Cpt1b or Cpt1a.
- tetracosapentaenoyl carnitine 6 [cytosol] -> tetracosapentaenoyl carnitine 6 [mitochondrion]. transport into the mitochondria (carnitine), encoded by Slc25a20.
- CoA + tetracosapentaenoyl carnitine 6 -> l-carnitine + tetracosapentaenoyl coenzyme a, n-6 in the mitochondrion. carnitine transferase, encoded by Cpt2.
- FAD + tetracosapentaenoyl coenzyme a, n-6 -> FADH2 + (6Z,9Z,12Z,15Z)-tetracosahexaenoyl-CoA in the mitochondrion. acyl-CoA dehydrogenase (n-6,C24:5), encoded by Acadvl.
- h2o + (6Z,9Z,12Z,15Z)-tetracosahexaenoyl-CoA <-> (S)-3-hydroxy-(6Z,9Z,12Z,15Z,18Z)-tetracosapentaenoyl-CoA in the mitochondrion. 3-hydroxyacyl-CoA dehydratase (n-6,C24:5), encoded by Hadha.
- NAD+ + (S)-3-hydroxy-(6Z,9Z,12Z,15Z,18Z)-tetracosapentaenoyl-CoA -> H+ + NADH + (6Z,9Z,12Z,15Z,18Z)-3-oxotetracosapentaenoyl-CoA(4-) in the mitochondrion. 3-hydroxyacyl-CoA dehydrogenase (n-6,C24:5), encoded by Hadha.
- CoA + (6Z,9Z,12Z,15Z,18Z)-3-oxotetracosapentaenoyl-CoA(4-) -> acetyl-coa + docosa-4,7,10,13,16-pentaenoyl coenzyme a in the mitochondrion. acetyl-CoA C-acyltransferase (n-6,C24:5), encoded by Acaa2 or Hadhb.
- l-carnitine + tetracosatetraenoyl coenzyme a <-> CoA + tetracosatetraenoyl carnitine in the cytosol. carnitine O-palmitoyltransferase, encoded by Cpt1c or Cpt1b or Cpt1a.
- tetracosatetraenoyl carnitine [cytosol] -> tetracosatetraenoyl carnitine [mitochondrion]. transport into the mitochondria (carnitine), encoded by Slc25a20.
- CoA + tetracosatetraenoyl carnitine -> l-carnitine + tetracosatetraenoyl coenzyme a in the mitochondrion. carnitine transferase, encoded by Cpt2.
- FAD + tetracosatetraenoyl coenzyme a -> FADH2 + 2-trans-9,12,15,18-all-cis-tetracosapentaenoyl-coa in the mitochondrion. acyl-CoA dehydrogenase (n-6,C24:4), encoded by Acadvl.
- h2o + 2-trans-9,12,15,18-all-cis-tetracosapentaenoyl-coa <-> 3(s)-hydroxy-tetracosa-12,15,18,21-all-cis-tetraenoyl-coa in the mitochondrion. 3-hydroxyacyl-CoA dehydratase (n-6,C24:4), encoded by Hadha.
- NAD+ + 3(s)-hydroxy-tetracosa-12,15,18,21-all-cis-tetraenoyl-coa -> H+ + NADH + 3-oxo-tetracosa-9,12,15,18-all-cis-tetraenoyl-coa in the mitochondrion. 3-hydroxyacyl-CoA dehydrogenase (n-6,C24:4), encoded by Hadha.
- CoA + 3-oxo-tetracosa-9,12,15,18-all-cis-tetraenoyl-coa -> acetyl-coa + adrenyl coenzyme a in the mitochondrion. acetyl-CoA C-acyltransferase (n-6,C24:4), encoded by Acaa2 or Hadhb.
- l-carnitine + timnodonyl coenzyme a <-> CoA + O-timnodonyl-L-carnitine in the cytosol. carnitine O-palmitoyltransferase, encoded by Cpt1b or Cpt1a or Cpt1c or Cpt2.
- O-timnodonyl-L-carnitine [cytosol] -> O-timnodonyl-L-carnitine [mitochondrion]. transport into the mitochondria (carnitine), encoded by Slc25a20.
- CoA + O-timnodonyl-L-carnitine -> l-carnitine + timnodonyl coenzyme a in the mitochondrion. carnitine transferase, encoded by Cpt2.
- h2o + (9Z,12Z,15Z-Octadecatrienoyl) coenzyme A -> H+ + CoA + alpha-linolenic acid, c18:3, n-3 in the cytosol. acyl-CoA thioesterase (C18:32), encoded by Acot7 or Acot11 or Acot13 or LOC100773433.
- atp c10h12n5o13p3 + CoA + alpha-linolenic acid, c18:3, n-3 -> amp c10h12n5o7p + diphosphate + (9Z,12Z,15Z-Octadecatrienoyl) coenzyme A in the cytosol. fatty-acid--CoA ligase (EC 6.2.1.3), encoded by Acsl1 or Acsl3 or Acsbg1 or Acsl4 or Acsl6 or LOC100772169 or Acsbg2 or Acsl5 or LOC100773414 or Slc27a3.
- H+ + o2 + NADPH + (9Z,12Z,15Z-Octadecatrienoyl) coenzyme A -> 2 h2o + NADP+ + stearidonyl coenzyme a in the cytosol. HMR 2472, encoded by Fads2 or Fads1 or Fads3.
- atp c10h12n5o13p3 + CoA + stearidonic acid c18:4, n-3 <-> amp c10h12n5o7p + diphosphate + stearidonyl coenzyme a in the cytosol. fatty-acid--CoA ligase, encoded by Acsl1 or Acsl3 or Acsbg1 or Acsl4 or Acsl6 or LOC100772169 or Acsbg2 or Acsl5 or LOC100773414 or Slc27a3.
- h2o + stearidonyl coenzyme a -> H+ + CoA + stearidonic acid c18:4, n-3 in the cytosol. acyl-CoA thioesterase (C18:4), encoded by Acot7 or Acot11 or Acot13 or LOC100773433.
- atp c10h12n5o13p3 + 8 H+ + CoA + stearidonic acid c18:4, n-3 -> amp c10h12n5o7p + diphosphate + stearoyl-coa (n-c18:0coa) in the cytosol. Long-Chain-Fatty-Acid---Coa Ligase, encoded by Slc27a1 or Slc27a4 or Acsl4 or Acsl3 or Acsbg2 or Slc27a2 or Acsl1 or Acsl6 or Acsl5 or Acsbg1 or Slc27a3.
- H+ + o2 + NADPH + stearoyl-coa (n-c18:0coa) -> 2 h2o + NADP+ + (7Z)-octadecenoyl-CoA in the cytosol. Stearoyl Coenzyme A 9-Desaturase, encoded by LOC100750890 or Scd5.
- h2o + (7Z)-octadecenoyl-CoA -> H+ + CoA + 7z-octadecenoic acid in the cytosol. Palmitoyl Coenzyme A Hydrolase, encoded by LOC100753222 or LOC100753824 or Acot7 or Baat or LOC100756541 or Them5 or Them4 or LOC100772859 or LOC100773433 or LOC118238884.
- atp c10h12n5o13p3 + CoA + 7z-octadecenoic acid <-> amp c10h12n5o7p + diphosphate + 13z-octadecenoyl coenzyme a in the cytosol. Long-Chain-Fatty-Acid Coenzyme A Ligase, encoded by Acsl4 or Acsbg1 or Acsl3 or Acsbg2 or Slc27a2 or Acsl1 or Acsl6 or Acsl5.
- atp c10h12n5o13p3 + CoA + 13z-octadecenoic acid <-> amp c10h12n5o7p + diphosphate + 13z-octadecenoyl coenzyme a in the cytosol. Long-Chain-Fatty-Acid Coenzyme A Ligase, encoded by Acsl4 or Acsbg1 or Acsl3 or Acsbg2 or Slc27a2 or Acsl1 or Acsl6 or Acsl5.
- h2o + 13z-octadecenoyl coenzyme a -> H+ + CoA + 13z-octadecenoic acid in the cytosol. Palmitoyl Coenzyme A Hydrolase, encoded by LOC100753222 or LOC100753824 or Acot7 or Baat or LOC100756541 or Them5 or Them4 or LOC100772859 or LOC100773433 or LOC118238884.
- H+ + malonyl coa c24h33n7o19p3s + (7Z)-octadecenoyl-CoA -> co2 + CoA + (9Z)-3-oxoicosenoyl-CoA(4-) in the cytosol. Very-Long-Chain 3-Oxoacyl Coenzyme A Synthase, encoded by Elovl5 or Elovl1 or Elovl4 or Elovl3 or Elovl7 or LOC100763438 or Elovl2.
- H+ + NADPH + (9Z)-3-oxoicosenoyl-CoA(4-) -> NADP+ + 3(s)-hydroxy-9-cis-eicosenoyl coenzyme a in the cytosol. Very-Long-Chain 3-Oxoacyl Coenzyme A Reductase, encoded by Hsd17b12.
- 3(s)-hydroxy-9-cis-eicosenoyl coenzyme a -> h2o + trans,cis-2,9-eicosadienoyl coenzyme a in the cytosol. Very-Long-Chain (3R)-3-Hydroxyacyl Coenzyme A Dehydratase, encoded by Hacd3 or Higd2a or Hacd1 or Hacd4 or Hacd2.
- H+ + NADPH + trans,cis-2,9-eicosadienoyl coenzyme a -> NADP+ + 9z-eicosenoyl coenzyme a in the cytosol. Very-Long-Chain Enoyl Coenzyme A Reductase, encoded by Tecr or Tecrl.
- atp c10h12n5o13p3 + CoA + 9z-eicosenoic acid <-> amp c10h12n5o7p + diphosphate + 9z-eicosenoyl coenzyme a in the cytosol. Long-Chain-Fatty-Acid Coenzyme A Ligase, encoded by Acsl4 or Acsbg1 or Acsl3 or Acsbg2 or Slc27a2 or Acsl1 or Acsl6 or Acsl5.
- h2o + 9z-eicosenoyl coenzyme a -> H+ + CoA + 9z-eicosenoic acid in the cytosol. Palmitoyl Coenzyme A Hydrolase, encoded by LOC100753222 or LOC100753824 or Acot7 or Baat or LOC100756541 or Them5 or Them4 or LOC100772859 or LOC100773433 or LOC118238884.
- H+ + malonyl coa c24h33n7o19p3s + 9z-eicosenoyl coenzyme a -> co2 + CoA + 3-oxo-11cis-docosenoyl coenzyme a in the cytosol. Very-Long-Chain 3-Oxoacyl Coenzyme A Synthase, encoded by Elovl5 or Elovl1 or Elovl4 or Elovl3 or Elovl7 or LOC100763438 or Elovl2.
- H+ + NADPH + 3-oxo-11cis-docosenoyl coenzyme a -> NADP+ + 3(s)-hydroxy-11cis-docosenoyl coenzyme a in the cytosol. Very-Long-Chain 3-Oxoacyl Coenzyme A Reductase, encoded by Hsd17b12.
- 3(s)-hydroxy-11cis-docosenoyl coenzyme a -> h2o + trans,cis-2,11-docosadienoyl coenzyme a in the cytosol. Very-Long-Chain (3R)-3-Hydroxyacyl Coenzyme A Dehydratase, encoded by Hacd3 or Higd2a or Hacd1 or Hacd4 or Hacd2.
- H+ + NADPH + trans,cis-2,11-docosadienoyl coenzyme a -> NADP+ + 11z-docosenoyl coenzyme a in the cytosol. Very-Long-Chain Enoyl Coenzyme A Reductase, encoded by Tecr or Tecrl.
- atp c10h12n5o13p3 + CoA + 11z-docosenoic acid <-> amp c10h12n5o7p + diphosphate + 11z-docosenoyl coenzyme a in the cytosol. Long-Chain-Fatty-Acid Coenzyme A Ligase, encoded by Acsl4 or Acsbg1 or Acsl3 or Acsbg2 or Slc27a2 or Acsl1 or Acsl6 or Acsl5.
- h2o + 11z-docosenoyl coenzyme a -> H+ + CoA + 11z-docosenoic acid in the cytosol. Palmitoyl Coenzyme A Hydrolase, encoded by LOC100753222 or LOC100753824 or Acot7 or Baat or LOC100756541 or Them5 or Them4 or LOC100772859 or LOC100773433 or LOC118238884.
- h2o + stearoyl-coa (n-c18:0coa) -> H+ + CoA + octadecanoate (n-c18:0) in the cytosol. acyl-CoA thioesterase (C18:0), encoded by Acot7 or Acot11 or Acot13 or LOC100773433.
- atp c10h12n5o13p3 + CoA + octadecanoate (n-c18:0) -> amp c10h12n5o7p + diphosphate + stearoyl-coa (n-c18:0coa) in the cytosol. C180 fatty acid activation, encoded by Acsl1 or Acsl3 or Acsbg1 or Acsl4 or Acsl6 or LOC100772169 or Acsbg2 or Acsl5 or LOC100773414 or Slc27a3.
- H+ + stearoyl-coa (n-c18:0coa) + malonyl coa c24h33n7o19p3s -> co2 + CoA + 3-oxoicosanoyl-coa(4-) in the cytosol. RE0565 (EC 2.3.1.199), encoded by Elovl4 or LOC100763438 or Elovl5 or Elovl2.
- H+ + NADPH + 3-oxoicosanoyl-coa(4-) <-> NADP+ + 3-hydroxyeicosanoyl-coa (4-) in the cytosol. RE0566, no gene assigned.
- 3-hydroxyeicosanoyl-coa (4-) <-> h2o + trans-2-icosenoyl-CoA(4-) in the cytosol. RE0567, no gene assigned.
- H+ + NADPH + trans-2-icosenoyl-CoA(4-) <-> NADP+ + arachidyl coenzyme a in the cytosol. RE0568, encoded by Rpl14.
- H+ + arachidyl coenzyme a + malonyl coa c24h33n7o19p3s -> co2 + CoA + 3-oxodocosanoyl-coa(4-) in the cytosol. RE0569, encoded by Elovl4 or LOC100763438 or Elovl5 or Elovl2.
- H+ + NADPH + 3-oxodocosanoyl-coa(4-) <-> NADP+ + 3-hydroxydocosanoyl-coa (4-) in the cytosol. RE0570 (EC 1.1.1.330), no gene assigned.
- 3-hydroxydocosanoyl-coa (4-) <-> h2o + (2e)-docosenoyl coenzyme a in the cytosol. RE0571 (EC 4.2.1.134), no gene assigned.
- H+ + NADPH + (2e)-docosenoyl coenzyme a -> NADP+ + docosanoyl coenzyme a in the cytosol. Very-Long-Chain Enoyl Coenzyme A Reductase, encoded by Tecr or Tecrl.
- H+ + malonyl coa c24h33n7o19p3s + docosanoyl coenzyme a -> co2 + CoA + 3-oxotetracosanoyl-coa in the cytosol. Very-Long-Chain 3-Oxoacyl Coenzyme A Synthase, encoded by Elovl5 or Elovl1 or Elovl4 or Elovl3 or Elovl7 or LOC100763438 or Elovl2.
- H+ + NADPH + 3-oxotetracosanoyl-coa <-> NADP+ + 3-hydroxytetracosanoyl-coa in the cytosol. RE0574 (EC 1.1.1.330), no gene assigned.